Pathway: Folate transport and metabolism - Citrobacter sp. LUTT5
KEGG pathway citr04981
Organism: Citrobacter sp. LUTT5 (Prokaryotes > Bacteria > Enterobacteria > Citrobacter)
The steps and any description are KEGG's general ones. This genome's genes are matched to them by orthology.
Only part of this genome's gene assignments is listed here.
Class: Organismal Systems > Digestive system

[Genes]
* folA (GUC46_20060): dihydrofolate reductase [K00287; EC 1.5.1.3]
* mmuM (GUC46_18080): homocysteine S-methyltransferase [K00547; EC 2.1.1.10]
* metH (GUC46_22435): 5-methyltetrahydrofolate--homocysteine methyltransferase [K00548; EC 2.1.1.13]
* thyA (GUC46_04525): thymidylate synthase [K00560; EC 2.1.1.45]
